Thiamine metabolism in Escherichia coli 99 0816
Subsystem of AGORA2 Escherichia coli 99 0816, a genome-scale metabolic model of Escherichia coli 99 0816, version 2.01. It holds 15 reactions and 22 genes.

1. 4-amino-5-hydroxymethyl-2-methylpyrimidine synthetase
   5-amino-1-(5-phospho-D-ribosyl)imidazole + H2O → 4-Amino-5-hydroxymethyl-2-methylpyrimidine + glycolaldehyde + 0.5 O2 + phosphate  (cytosol)
   Genes: BC70_RS02150

2. hydroxymethylpyrimidine kinase (ATP), EC 2.7.1.49
   4-Amino-5-hydroxymethyl-2-methylpyrimidine + ATP → 4-Amino-2-methyl-5-phosphomethylpyrimidine + ADP + H+  (cytosol)
   Genes: BC70_RS11700

3. phosphomethylpyrimidine kinase, EC 2.7.4.7
   4-Amino-2-methyl-5-phosphomethylpyrimidine + ATP → 2-Methyl-4-amino-5-hydroxymethylpyrimidine diphosphate + ADP  (cytosol)
   Genes: 1005430.3.2649_18.peg

4. thiamine-phosphate diphosphorylase, EC 2.5.1.3
   2-Methyl-4-amino-5-hydroxymethylpyrimidine diphosphate + 4-Methyl-5-(2-phosphoethyl)-thiazole + H+ → Diphosphate + Thiamin monophosphate  (cytosol)
   Genes: BC70_RS02155

5. Thiamin Phosphatase, EC 3.1.3.1, 3.1.3.100, 3.1.3.2
   H2O + Thiamin monophosphate → phosphate + Thiamin  (cytosol)
   Genes: WP_001302045.1

6. thiamine kinase, EC 2.7.1.89
   ATP + Thiamin → ADP + H+ + Thiamin monophosphate  (cytosol)
   Genes: WP_001116562.1 or BC70_RS17320

7. thiamine-phosphate kinase, EC 2.7.4.16
   ATP + Thiamin monophosphate → ADP + Thiamine diphosphate  (cytosol)
   Genes: WP_000742111.1 or BC70_RS21385

8. Thiamine-phosphate diphosphorylase
   2-Methyl-4-amino-5-hydroxymethylpyrimidine diphosphate + 4-Methyl-5-[2-(phosphonooxy)ethyl]-1,3-thiazole-2-carboxylate + 2 H+ ⇌ CO2 + Diphosphate + Thiamin monophosphate  (cytosol)
   Genes: 1005430.3.4715_5.peg

9. thiaminase, EC 3.5.99.2
   H2O + Thiamin → 4-Amino-5-hydroxymethyl-2-methylpyrimidine + 4-Methyl-5-(2-hydroxyethyl)-thiazole + H+  (cytosol)
   Genes: WP_001237072.1 or BC70_RS20210

10. hydroxyethylthiazole kinase, EC 2.7.1.50
   4-Methyl-5-(2-hydroxyethyl)-thiazole + ATP → 4-Methyl-5-(2-phosphoethyl)-thiazole + ADP + H+  (cytosol)
   Genes: WP_001195634.1 or BC70_RS11695

11. 4-amino-2-methyl-5-phosphomethylpyrimidine synthetase
   5-amino-1-(5-phospho-D-ribosyl)imidazole + H2O + NAD+ → 4-Amino-2-methyl-5-phosphomethylpyrimidine + 2 Formate + 3 H+ + NADH  (cytosol)

12. 4-amino-2-methyl-5-phosphomethylpyrimidine synthetase
   5-amino-1-(5-phospho-D-ribosyl)imidazole + S-Adenosyl-L-methionine → 4-Amino-2-methyl-5-phosphomethylpyrimidine + carbon monoxide + 5-Deoxyadenosine + Formate + 2 H+ + L-methionine  (cytosol)
   Genes: 1005430.3.4716_16.peg

13. tRNA uracil 4-sulfurtransferase
   Adenylyl-[ThiS protein] + S-sulfanylcysteine-[IscS protein] + NADPH ⇌ AMP + HS-[IscS protein] + NADP+ + Thiocarboxy-[ThiS protein]  (cytosol)
   Genes: 1005430.3.512_15.peg

14. Thiazole synthase
   1-deoxy-D-xylulose 5-phosphate + Iminoglycine + Thiocarboxy-[ThiS protein] ⇌ 2-[(2R,5Z)-2-Carboxy-4-methylthiazol-5(2H)-ylidene]ethyl phosphate + 2 H2O + H+ + [ThiS protein]  (cytosol)
   Genes: 1005430.3.4712.peg

15. thiazole phosphate synthesis
   ATP + L-cysteine + 1-deoxy-D-xylulose 5-phosphate + L-tyrosine → 4-Hydroxy-benzyl alcohol + 4-Methyl-5-(2-phosphoethyl)-thiazole + L-alanine + AMP + CO2 + H2O + H+ + Diphosphate  (cytosol)
   Genes: WP_000144581.1 and unknown genes and BC70_RS02160 and (BC70_RS02165 or WP_001166238.1) and BC70_RS02170